Path2Models BMID000000142526: Butirosin and neomycin biosynthesis
Organism: Streptococcus agalactiae serotype Ia (strain GD201008-001)
1 reaction and 1 gene.
The model assigns no subsystems; reactions are grouped by the KEGG pathway of their KEGG reaction, so a group may be only a fragment of its pathway. Arrows are two-way because the pipeline did not curate directions.

reaction | equation | compartment | EC | gene rule | PMID
MNXR2720_i: ATP:D-glucose 6-phosphotransferase | H(+) + beta-D-glucose 6-phosphate(2-) + ADP ⇌ ATP + D-glucopyranose | intracellular | 2.7.1.1, 2.7.1.2 | A964_0501 | -